One subsystem of Model Exported from COBRA Toolbox (hongzhonglu/yeast_GEM_multi_omics_analysis), a genome-scale metabolic model of Saccharomyces cerevisiae S288C: 25 reactions and 27 genes.

- ATP + L-asparagine + tRNA(Asn) => AMP + Asn-tRNA(Asn) + diphosphate in the cytoplasm. Asparaginyl-tRNA synthetase, encoded by DED81.
- ATP + L-aspartate + tRNA(Asp) => AMP + Asp-tRNA(Asp) + diphosphate in the cytoplasm. Aspartyl-tRNA synthetase, encoded by DPS1.
- ATP + L-aspartate + tRNA(Asp) => AMP + Asp-tRNA(Asp) + diphosphate in the cytoplasm. Aspartyl-tRNA synthetase, encoded by MSD1.
- ATP + L-cysteine + tRNA(Cys) => AMP + Cys-tRNA(Cys) + diphosphate in the cytoplasm. cysteinyl-tRNA synthetase, encoded by CRS1.
- ATP + L-glutamine + tRNA(Gln) => AMP + diphosphate + Gln-tRNA(Gln) in the cytoplasm. glutaminyl-tRNA synthetase, encoded by GLN4.
- ATP + L-glutamate + tRNA(Glu) => AMP + diphosphate + Glu-tRNA(Glu) in the cytoplasm. glutamyl-tRNA synthetase, encoded by GUS1.
- ATP + L-glutamate + tRNA(Glu) => AMP + diphosphate + Glu-tRNA(Glu) in the cytoplasm. glutamyl-tRNA synthetase, encoded by MSE1.
- ATP + L-histidine + tRNA(His) => AMP + diphosphate + His-tRNA(His) in the cytoplasm. histidyl-tRNA synthetase, encoded by HTS1.
- ATP + L-isoleucine + tRNA(Ile) => AMP + diphosphate + Ile-tRNA(Ile) in the cytoplasm. isoleucyl-tRNA synthetase, encoded by ILS1.
- ATP + L-leucine + tRNA(Leu) => AMP + diphosphate + Leu-tRNA(Leu) in the cytoplasm. leucyl-tRNA synthetase, encoded by CDC60.
- ATP + L-lysine + tRNA(Lys) => AMP + diphosphate + Lys-tRNA(Lys) in the cytoplasm. lysyl-tRNA synthetase, encoded by KRS1.
- ATP + L-methionine + tRNA(Met) => AMP + diphosphate + Met-tRNA(Met) in the cytoplasm. methionyl-tRNA synthetase, encoded by MES1.
- ATP + L-phenylalanine + tRNA(Phe) => AMP + diphosphate + Phe-tRNA(Phe) in the cytoplasm. phenylalanyl-tRNA synthetase, encoded by FRS2 and FRS1.
- ATP + L-proline + tRNA(Pro) => AMP + diphosphate + Pro-tRNA(Pro) in the cytoplasm. prolyl-tRNA synthetase, encoded by YHR020W. model.S(601,719) curated (PR #222)
- ATP + L-serine + tRNA(Ser) => AMP + diphosphate + Ser-tRNA(Ser) in the cytoplasm. seryl-tRNA synthetase, encoded by SES1 or DIA4.
- ATP + L-threonine + tRNA(Thr) => AMP + diphosphate + Thr-tRNA(Thr) in the cytoplasm. threonyl-tRNA synthetase, encoded by THS1.
- ATP + L-tryptophan + tRNA(Trp) => AMP + diphosphate + Trp-tRNA(Trp) in the cytoplasm. tryptophanyl-tRNA synthetase, encoded by WRS1.
- ATP + L-valine + tRNA(Val) => AMP + diphosphate + Val-tRNA(Val) in the cytoplasm. valyl-tRNA synthetase, encoded by VAS1.
- H2O + Glycyl-tRNA(Ala) <=> H+ + L-glycine + tRNA(Ala) in the cytoplasm. D-aminoacyl-tRNA deacylase (DTD) (EC 3.1.1.96) (D-tyrosyl-tRNA(Tyr) deacylase) (Gly-tRNA(Ala) deacylase) (EC 3.1.1.-), encoded by DTD1. added after new annotation (PR #142) | model.S(601,3584) curated (PR #222)
- ATP + L-glycine + tRNA(Gly) => AMP + diphosphate + Gly-tRNA(Gly) in the cytoplasm. glycyl-tRNA synthetase, encoded by GRS1 or GRS2.
- ATP + L-alanine + tRNA(Ala) => Ala-tRNA(Ala) + AMP + diphosphate in the cytoplasm. alanyl-tRNA synthetase, encoded by ALA1.
- H2O + D-tyrosyl-tRNA(Tyr) <=> H+ + tRNA(Tyr) + D-tyrosine in the cytoplasm. D-aminoacyl-tRNA deacylase (DTD) (EC 3.1.1.96) (D-tyrosyl-tRNA(Tyr) deacylase) (Gly-tRNA(Ala) deacylase) (EC 3.1.1.-), encoded by DTD1. added after new annotation (PR #142)
- ATP + L-tyrosine + tRNA(Tyr) => AMP + diphosphate + Tyr-tRNA(Tyr) in the cytoplasm. tyrosyl-tRNA synthetase, encoded by TYS1.
- ATP + L-arginine + tRNA(Arg) => AMP + Arg-tRNA(Arg) + diphosphate in the cytoplasm. arginyl-tRNA synthetase, encoded by YDR341C.
- Arg-tRNA(Arg) + generic protein <=> H+ + tRNA(Arg) + L-Arginyl-protein in the cytoplasm. L-arginyl-tRNA(Arg):protein arginyltransferase, encoded by ATE1. added after new annotation (PR #142)

Genes: ALA1, YDR341C, DED81, DPS1, MSD1, CRS1, GLN4, GUS1, MSE1, GRS1, GRS2, HTS1, ILS1, CDC60, KRS1, MES1, FRS2, FRS1, YHR020W, SES1, DIA4, THS1, WRS1, TYS1, VAS1, DTD1, ATE1

Subsystem: tRNA metabolism